Alanine and Aspartate Metabolism in Saccharomyces cerevisiae S288C
Subsystem of S. cerevisiae iND750 (Midnighter/pyorganism), a genome-scale metabolic model of Saccharomyces cerevisiae S288C. It holds 15 reactions and 16 genes.

1. L-alanine transaminase (ALATA_L), EC 2.6.1.2
   2-Oxoglutarate + L-Alanine <=> L-Glutamate + Pyruvate  (cytosol)
   Genes: ALT2 [YDR111C]

2. aspartate transaminase (ASPTA), EC 2.6.1.1
   2-Oxoglutarate + L-Aspartate <=> L-Glutamate + Oxaloacetate  (cytosol)
   Genes: AAT2 [YLR027C]

3. L-alanine transaminase, mitochondrial (ALATA_Lm), EC 2.6.1.2
   2-Oxoglutarate + L-Alanine <=> L-Glutamate + Pyruvate  (mitochondria)
   Genes: ALT1 [YLR089C]

4. aspartate transaminase (ASPTAm), EC 2.6.1.1
   2-Oxoglutarate + L-Aspartate <=> L-Glutamate + Oxaloacetate  (mitochondria)
   Genes: AAT1 [YKL106W]

5. Alanyl-tRNA synthetase (ALATRS), EC 6.1.1.7
   L-Alanine + ATP + tRNA(Ala) => L-Alanyl-tRNA(Ala) + AMP + Diphosphate  (cytosol)
   Genes: ALA1 [YOR335C]

6. asparagine synthase (glutamine-hydrolysing) (ASNS1), EC 6.3.5.4
   L-Aspartate + ATP + L-Glutamine + H2O => AMP + L-Asparagine + L-Glutamate + H+ + Diphosphate  (cytosol)
   Genes: (YML096W) or (ASN2 [YGR124W]) or (ASN1 [YPR145W])

7. aspartate kinase, irreversible (ASPKi), EC 2.7.2.4
   L-Aspartate + ATP => 4-Phospho-L-aspartate + ADP  (cytosol)
   Genes: HOM3 [YER052C]

8. aspartate-semialdehyde dehydrogenase, irreversible (ASADi), EC 1.2.1.11
   4-Phospho-L-aspartate + H+ + NADPH => L-Aspartate 4-semialdehyde + NADP+ + Phosphate  (cytosol)
   Genes: HOM2 [YDR158W]

9. aspartate transaminase, peroxisomal (ASPTAp), EC 2.6.1.1
   2-Oxoglutarate + L-Aspartate <=> L-Glutamate + Oxaloacetate  (peroxisome)
   Genes: AAT2 [YLR027C]

10. Aspartyl-tRNA synthetase (ASPTRS), EC 6.1.1.12
   L-Aspartate + ATP + tRNA(Asp) => AMP + L-Aspartyl-tRNA(Asp) + Diphosphate  (cytosol)
   Genes: DPS1 [YLL018C]

11. Aspartyl-tRNA synthetase, mitochondrial (ASPTRSm), EC 6.1.1.12
   L-Aspartate + ATP + tRNA(Asp) => AMP + L-Aspartyl-tRNA(Asp) + Diphosphate  (mitochondria)
   Genes: MSD1 [YPL104W]

12. carnitine O-acetyltransferase (CSNAT), EC 2.3.1.7
   Acetyl-CoA + L-Carnitine => O-Acetylcarnitine + CoA  (cytosol)

13. homocysteine S-methyltransferase (HCYSMT), EC 2.1.1.10
   S-Adenosyl-L-methionine + L-Homocysteine => S-Adenosyl-L-homocysteine + H+ + L-Methionine  (cytosol)
   Genes: (MHT1 [YLL062C]) or (SAM4 [YPL273W])

14. carnitine O-aceyltransferase, forward reaction, mitochondrial (CSNATifm), EC 2.3.1.7
   O-Acetylcarnitine + CoA => Acetyl-CoA + L-Carnitine  (mitochondria)
   Genes: YAT1 [YAR035W]

15. carnitine O-acetyltransferase, reverse direction, mitochondrial (CSNATirm), EC 2.3.1.7
   Acetyl-CoA + L-Carnitine => O-Acetylcarnitine + CoA  (mitochondria)
   Genes: CAT2 [YML042W]

Genes: ALT2, ALT1, ALA1, HOM2, YML096W, ASN2, ASN1, HOM3, AAT2, AAT1, DPS1, MSD1, YAT1, CAT2, MHT1, SAM4